Butanoate Metabolism in an organism or community that the file does not name
Subsystem of salb_target_model_sco (kaist-sbml/gem), a genome-scale metabolic model of an organism or community that the file does not name. It holds 3 reactions and 9 genes.

- NAD+ + (R)-3-Hydroxybutanoate <-> Acetoacetate + NADH + H+ in the cytoplasm. (R)-3-Hydroxybutanoate:NAD+ oxidoreductase (EC 1.1.1.30), encoded by XNR_RS00260 or XNR_RS04475.
- ATP + CoA + Acetoacetate -> Diphosphate + Acetoacetyl-CoA + AMP in the cytoplasm. Acetoacetyl-CoA:acetate CoA-transferase, encoded by XNR_RS22765 or XNR_RS13480 or XNR_RS27015.
- Isobutyryl-CoA -> Butanoyl-CoA in the cytoplasm. isobutyryl-CoA mutase (irreversible), encoded by (XNR_RS02250 and XNR_RS19115 and XNR_RS23100 and XNR_RS02250 and XNR_RS07025) or XNR_RS19115.